One subsystem of SRR9205927.asm1 (Gibbons-Lab/2021_microbiome_course_data), a genome-scale metabolic model of an organism or community that the file does not name: 4 reactions and 1 gene.
The model file names no subsystems; reactions are grouped by the subsystem or pathway that their identifiers have in BiGG, VMH, KEGG or MetaCyc, so a group may be only a fragment of its pathway.

1. Hydroxymethylglutaryl CoA reductase, EC 1.1.1.34
   CoA + R Mevalonate + 2 NADP+ ⇌ 2 H+ + Hydroxymethylglutaryl CoA + 2 NADPH  (cytosol)

2. Mevalonate kinase  atp, EC 2.7.1.36
   ATP + R Mevalonate → R 5 Phosphomevalonate + ADP + H+  (cytosol)
   Genes: k141_100_12

3. Phosphomevalonate kinase, EC 2.7.4.2
   R 5 Phosphomevalonate + ATP → R 5 Diphosphomevalonate + ADP  (cytosol)

4. Diphosphomevalonate decarboxylase, EC 4.1.1.33
   R 5 Diphosphomevalonate + ATP → ADP + CO2 + Isopentenyl diphosphate + Phosphate  (cytosol)

Subsystem: Sterol Biosynthesis